De Novo Triacylglycerol Biosynthesis TG(18:1(9Z)/22:4(7Z,10Z,13Z,16Z)/20:3(5Z,8Z,11Z)) (PW137678)

Organism: Mus musculus
Category: Metabolic
Propagated by homology from PW023307

Summary:
A triglyceride (TG, triacylglycerol, TAG, or triacylglyceride) is an ester derived from glycerol and three fatty acids. Triglycerides are the main constituents of body fat in humans and other animals, as well as vegetable fat. They are also present in the blood to enable the bidirectional transference of adipose fat and blood glucose from the liver, and are a major component of human skin oils. (Wikipedia) De novo biosynthesis of triglycerides is also known as the phosphatidic acid pathway, and it is mainly associated with the liver and adipose tissue. All membrane-localized enzymes are coloured dark green in the image. First, dihydroxyacetone phosphate (or glycerone phosphate) from glycolysis is used by the cytosolic enzyme glycerol-3-phosphate dehydrogenase [NAD(+)] to synthesize sn-glycerol 3-phosphate. Second, the mitochondrial outer membrane enzyme glycerol-3-phosphate acyltransferase esterifies an acyl-group to the sn-1 position of sn-glycerol 3-phosphate to form 1-acyl-sn-glycerol 3-phosphate (lysophosphatidic acid or LPA). The next three steps are localized to the endoplasmic reticulum membrane. The enzyme 1-acyl-sn-glycerol-3-phosphate acyltransferase converts LPA into phosphatidic acid (1,2-diacyl-sn-glycerol 3-phosphate) by esterifying an acyl-group to the sn-2 position of the glycerol backbone. Next, magnesium-dependent phosphatidate phosphatase catalyzes the conversion of phosphatidic acid into diacylglycerol. Last, the enzyme diacylglycerol O-acyltransferase synthesizes triacylglycerol from diacylglycerol and a fatty acyl-CoA.

Reactions among these elements:
1. Dihydroxyacetone phosphate + NADH => Glycerol 3-phosphate + NAD; catalyst: Glycerol-3-phosphate dehydrogenase [NAD(+)], cytoplasmic (Gpd1)
2. Oleoyl-CoA + Glycerol 3-phosphate => Coenzyme A + LysoPA(18:1(9Z)/0:0); catalyst: Glycerol-3-phosphate acyltransferase (Gpam), glycerol-3-phosphate acyltransferase
3. LysoPA(18:1(9Z)/0:0) + Adrenoyl-CoA => Coenzyme A + PA(18:1(9Z)/22:4(7Z,10Z,13Z,16Z)); catalyst: 1-Acyl-sn-glycerol-3-phosphate acyltransferase (Agpat2)
4. PA(18:1(9Z)/22:4(7Z,10Z,13Z,16Z)) + Water => DG(18:1(9Z)/22:4(7Z,10Z,13Z,16Z)/0:0) + Phosphate; catalyst: Phosphatidate phosphatase (Lpin1)
5. DG(18:1(9Z)/22:4(7Z,10Z,13Z,16Z)/0:0) + Meadoyl-CoA => TG(18:1(9Z)/22:4(7Z,10Z,13Z,16Z)/20:3(5Z,8Z,11Z)) + Coenzyme A; catalyst: Diacylglycerol O-acyltransferase

Proteins:
Glycerol-3-phosphate dehydrogenase [NAD(+)], cytoplasmic (Gpd1, P13707); Glycerol-3-phosphate dehydrogenase [NAD(+)], cytoplasmic (Gpd1, Q5DTS5); Glycerol-3-phosphate acyltransferase; 1-acyl-sn-glycerol-3-phosphate acyltransferase

Genes in the diagram:
Gpam, Agpat1, Lpin1, Dgat1

Metabolites:
Adrenoyl-CoA; Coenzyme A; DG(18:1(9Z)/22:4(7Z,10Z,13Z,16Z)/0:0); Dihydroxyacetone phosphate; Glycerol 3-phosphate; Hydrogen Ion; LysoPA(18:1(9Z)/0:0); Meadoyl-CoA; NAD; NADH; Oleoyl-CoA; PA(18:1(9Z)/22:4(7Z,10Z,13Z,16Z)); Phosphate; TG(18:1(9Z)/22:4(7Z,10Z,13Z,16Z)/20:3(5Z,8Z,11Z)); Water